Peptidoglycan biosynthesis in an organism or community that the file does not name
Subsystem of Pseudomonas_E_qingdaonensis_S5_bc5_testmultiplegenomes (TheMEMOLab/SalmonMicrobialGenomeAtlas_SMGA), a genome-scale metabolic model of an organism or community that the file does not name. It holds 7 reactions and 6 genes.
The model file names no subsystems; reactions are grouped by the subsystem or pathway that their identifiers have in BiGG, VMH, KEGG or MetaCyc, so a group may be only a fragment of its pathway.

reaction | equation | compartment | EC | gene rule | PMID
R_rxn03141: UDP N acetylmuramoyl L alanyl D glutamyl L lysine alanyl D alanine | ATP + D-Alanyl-D-alanine + UDP-N-acetylmuramoyl-L-alanyl-gamma-D-glutamyl-L-lysine → H+ + ADP + Phosphate + UDP-N-acetylmuramoyl-L-alanyl-gamma-D-glutamyl-L-lysyl-D-alanyl-D-alanine | cytosol | 6.3.2.10 | Pseudomonas_E_qingdaonensis_S5_bc5__testmultiplegenomes.RAST.CDS.4017 or Pseudomonas_E_qingdaonensis_S5_bc5__testmultiplegenomes.RAST.CDS.4016 | -
R_rxn03903: UDPMurAcoyl L Ala D gamma Glu L Lys D Ala D Ala undecaprenyl phosphate phospho N acetylmuramoyl pentapeptide transferase | UDP-N-acetylmuramoyl-L-alanyl-gamma-D-glutamyl-L-lysyl-D-alanyl-D-alanine + Undecaprenyl phosphate ⇌ UMP + Undecaprenyl-diphospho-N-acetylmuramoyl-L-alanyl-gamma-D-glutamyl-L-lysyl-D-alanyl-D-alanine | cytosol | 2.7.8.13 | Pseudomonas_E_qingdaonensis_S5_bc5__testmultiplegenomes.RAST.CDS.4015 | -
R_rxn03933: UDP N acetyl D glucosamine N acetyl alpha D muramyloyl L Ala gamma D Glu L Lys D Ala D Ala diphosphoundecaprenol 4 beta N acetylglucosaminlytransferase | UDP-N-acetyl-D-glucosamine + Undecaprenyl-diphospho-N-acetylmuramoyl-L-alanyl-gamma-D-glutamyl-L-lysyl-D-alanyl-D-alanine ⇌ UDP + Undecaprenyl-diphospho-N-acetylmuramoyl-(N-acetylglucosamine)-L-alanyl-gamma-D-glutamyl-L-lysyl-D-alanyl-D-alanine | cytosol | 2.4.1.227 | Pseudomonas_E_qingdaonensis_S5_bc5__testmultiplegenomes.RAST.CDS.4012 | -
R_rxn03407: Undecaprenyl diphospho N acetylmuramoyl N acetylglucosamine L alanyl gamma D glutamyl L lysyl D alanyl D alanine ammonia ligase ADP forming | ATP + Ammonium + Undecaprenyl-diphospho-N-acetylmuramoyl-(N-acetylglucosamine)-L-alanyl-gamma-D-glutamyl-L-lysyl-D-alanyl-D-alanine → H+ + ADP + Phosphate + Undecaprenyl-diphospho-N-acetylmuramoyl-(N-acetylglucosamine)-L-alanyl-D-isoglutaminyl-L-lysyl-D-alanyl-D-alanine | cytosol | 6.3.5.- | Pseudomonas_E_qingdaonensis_S5_bc5__testmultiplegenomes.RAST.CDS.5682 | -
R_rxn03904: UDP N acetylmuramoyl L alanyl gamma D glutamyl meso 2 6 diaminopimeloyl D alanyl D alanine undecaprenyl phosphate phospho N acetylmuramoyl pentapeptide transferase | UDP-N-acetylmuramoyl-L-alanyl-D-glutamyl-meso-2,6-diaminopimeloyl-D-alanyl-D-alanine + Undecaprenyl phosphate ⇌ UMP + Undecaprenyl-diphospho-N-acetylmuramoyl-L-alanyl-D-glutamyl-meso-2,6-diaminopimeloyl-D-alanyl-D-alanine | cytosol | 2.7.8.13 | Pseudomonas_E_qingdaonensis_S5_bc5__testmultiplegenomes.RAST.CDS.4015 | -
R_rxn03408: UDP N acetyl D glucosamine undecaprenyl diphospho N acetylmuramoyl L alanyl gamma D glutamyl meso 2 6 diaminopimeloyl D alanyl D alanine 4 beta N acetylglucosaminlytransferase | UDP-N-acetyl-D-glucosamine + Undecaprenyl-diphospho-N-acetylmuramoyl-L-alanyl-D-glutamyl-meso-2,6-diaminopimeloyl-D-alanyl-D-alanine ⇌ UDP + Undecaprenyl-diphospho-N-acetylmuramoyl-(N-acetylglucosamine)-L-ala-D-glu-meso-2,6-diaminopimeloyl-D-ala-D-ala | cytosol | 2.4.1.227 | Pseudomonas_E_qingdaonensis_S5_bc5__testmultiplegenomes.RAST.CDS.4012 | -
R_rxn03901: undecaprenyl diphosphate phosphohydrolase | H2O + Undecaprenyl diphosphate → 2 H+ + Phosphate + Undecaprenyl phosphate | cytosol | 3.6.1.27 | Pseudomonas_E_qingdaonensis_S5_bc5__testmultiplegenomes.RAST.CDS.2165 | -